Tryptophan metabolism in Brachybacterium paraconglomeratum LC44
Subsystem of AGORA 1.03 Brachybacterium paraconglomeratum LC44, a genome-scale metabolic model of Brachybacterium paraconglomeratum LC44. It holds 14 reactions and 14 genes.

- 5-hydroxy-L-tryptophan + proton -> carbon dioxide + serotonin(1+) in the cytosol. 5-Hydroxy-L-Tryptophan Decarboxy-Lyase (EC 4.1.1.28), encoded by g.23654.CDS.1930.
- 5-hydroxykynurenine + proton -> 5-Hydroxykynurenamine + carbon dioxide in the cytosol. 5-Hydroxykynurenamine Decarboxy-Lyase (EC 4.1.1.28), encoded by g.23654.CDS.1930.
- 2 Acetyl-CoA <-> Acetoacetyl-CoA + Coenzyme A in the cytosol. Acetyl Coenzyme A C-Acetyltransferase (EC 2.3.1.9), encoded by (g.23654.CDS.1070 or g.23654.CDS.459 or g.23654.CDS.3000) or (g.23654.CDS.1070 or g.23654.CDS.459 or g.23654.CDS.3000).
- chorismate + L-glutamine -> anthranilate + L-glutamate(1-) + proton + pyruvate in the cytosol. anthranilate synthase (EC 4.1.3.27), encoded by 1064537.3.peg.1562 or 1064537.3.peg.331.
- anthranilate + 5-Phospho-alpha-D-ribose 1-diphosphate -> Diphosphate + N-(5-Phospho-D-ribosyl)anthranilate in the cytosol. anthranilate phosphoribosyltransferase (EC 2.4.2.18), encoded by 1064537.3.peg.1490.
- N-(5-Phospho-D-ribosyl)anthranilate <-> 1-(2-Carboxyphenylamino)-1-deoxy-D-ribulose 5-phosphate in the cytosol. phosphoribosylanthranilate isomerase (EC 5.3.1.24), encoded by 1064537.3.peg.1045.
- 1-(2-Carboxyphenylamino)-1-deoxy-D-ribulose 5-phosphate + proton -> C-(3-Indolyl)-glycerol 3-phosphate + carbon dioxide + Water in the cytosol. indole-3-glycerol-phosphate synthase (EC 4.1.1.48), encoded by 1064537.3.peg.1566.
- C-(3-Indolyl)-glycerol 3-phosphate + L-serine -> Glyceraldehyde 3-phosphate + Water + L-tryptophan in the cytosol. tryptophan synthase (indoleglycerol phosphate) (EC 4.2.1.20), encoded by 1064537.3.peg.1479 or 1064537.3.peg.1567 or 1064537.3.peg.1568.
- proton + L-tryptophan -> carbon dioxide + tryptaminium in the cytosol. L-Tryptophan Decarboxy-Lyase (EC 4.1.1.28), encoded by g.23654.CDS.1441 or g.23654.CDS.1930.
- Water + L-tryptophan -> Indole + Ammonium + pyruvate in the cytosol. Tryptophanase (L-tryptophan) irreversible, no gene assigned.
- Indole + L-serine -> Water + L-tryptophan in the cytosol. tryptophan synthase (indole) (EC 4.2.1.122, 4.2.1.20), encoded by 1064537.3.peg.1479 or 1064537.3.peg.1567 or 1064537.3.peg.1568.
- 2-Oxoglutarate + L-tryptophan <-> L-glutamate(1-) + Indolepyruvate in the cytosol. tryptophan transaminase (EC 2.6.1.27), encoded by 1064537.3.peg.1050.
- C-(3-Indolyl)-glycerol 3-phosphate -> Glyceraldehyde 3-phosphate + Indole in the cytosol. tryptophan synthase (indoleglycerol phosphate) (EC 4.1.2.8, 4.2.1.20), encoded by 1064537.3.peg.1479 or 1064537.3.peg.1567 or 1064537.3.peg.1568.
- chorismate + Ammonium -> anthranilate + Water + proton + pyruvate in the cytosol. anthranilate synthase 2 (EC 4.1.3.27), encoded by 1064537.3.peg.1562 or 1064537.3.peg.331.